One subsystem of AGORA2 Salmonella enterica subsp enterica serovar Agona str 64 H 00, a genome-scale metabolic model of Salmonella enterica subsp enterica serovar Agona str 64 H 00, version 2.01: 16 reactions and 26 genes.

- 5-hydroxy-L-tryptophan + H+ -> CO2 + Serotonin in the cytosol. 5-Hydroxy-L-Tryptophan Decarboxy-Lyase (EC 4.1.1.28), encoded by SA64_RS22830 or WP_001005548.1.
- 5-hydroxykynurenine + H+ -> 5-Hydroxykynurenamine + CO2 in the cytosol. 5-Hydroxykynurenamine Decarboxy-Lyase (EC 4.1.1.28), encoded by SA64_RS22830 or WP_001005548.1.
- 2 Acetyl-CoA <-> Acetoacetyl-CoA + CoA in the cytosol. Acetyl Coenzyme A C-Acetyltransferase (EC 2.3.1.9), encoded by (SA64_RS09515 or WP_001248128.1 or WP_000438781.1 or SA64_RS24715) or (SA64_RS24715 or SA64_RS09515 or WP_000665980.1 or SA64_RS07925).
- chorismate + L-glutamine -> anthranilate + L-glutamate + H+ + Pyruvate in the cytosol. anthranilate synthase (EC 4.1.3.27), encoded by 1265632.3.2165_1.peg or 1265632.3.2166_2_5.peg.
- anthranilate + 5-Phospho-alpha-D-ribose 1-diphosphate -> Diphosphate + N-(5-Phospho-D-ribosyl)anthranilate in the cytosol. anthranilate phosphoribosyltransferase (EC 2.4.2.18), encoded by 1265632.3.2166_2_5.peg.
- N-(5-Phospho-D-ribosyl)anthranilate <-> 1-(2-Carboxyphenylamino)-1-deoxy-D-ribulose 5-phosphate in the cytosol. phosphoribosylanthranilate isomerase (EC 5.3.1.24), encoded by 1265632.3.2167_9_6.peg.
- 1-(2-Carboxyphenylamino)-1-deoxy-D-ribulose 5-phosphate + H+ -> C-(3-Indolyl)-glycerol 3-phosphate + CO2 + H2O in the cytosol. indole-3-glycerol-phosphate synthase (EC 4.1.1.48), encoded by 1265632.3.2167_9_6.peg.
- C-(3-Indolyl)-glycerol 3-phosphate + L-serine -> Glyceraldehyde 3-phosphate + H2O + L-tryptophan in the cytosol. tryptophan synthase (indoleglycerol phosphate) (EC 4.2.1.20), encoded by 1265632.3.2168_11.peg or 1265632.3.2169_10.peg.
- C-(3-Indolyl)-glycerol 3-phosphate <-> Glyceraldehyde 3-phosphate + Indole in the cytosol. (1S,2R)-1-C-(indol-3-yl)glycerol 3-phosphate (EC 4.2.1.20), encoded by (SA64_RS16795 and SA64_RS16800) or SA64_RS10310.
- Indole + L-serine -> H2O + L-tryptophan in the cytosol. tryptophan synthase (indole) (EC 4.2.1.122, 4.2.1.20), encoded by (SA64_RS16795 and SA64_RS16800) or SA64_RS10310.
- H+ + L-tryptophan -> CO2 + Tryptamine in the cytosol. L-Tryptophan Decarboxy-Lyase (EC 4.1.1.28), encoded by SA64_RS22830 or WP_001005548.1.
- chorismate + Ammonium -> anthranilate + H2O + H+ + Pyruvate in the cytosol. anthranilate synthase 2 (EC 4.1.3.27), encoded by (SA64_RS16785 and SA64_RS16780) or SA64_RS10290.
- 5-(beta-Formylethyl)-4,6-dihydroxypicolinate + H2O + NADP+ <-> 5-(beta-Carboxyethyl)-4,6-dihydroxypicolinate + 2 H+ + NADPH in the cytosol. 5-(2-Formylethyl)-4,6-dihydroxypicolinate: NADP+ Oxidoreductase, encoded by WP_000799940.1 or WP_001289141.1 or SA64_RS14645.
- 5-(beta-Formylethyl)-4,6-dihydroxypicolinate + H2O + NAD+ <-> 5-(beta-Carboxyethyl)-4,6-dihydroxypicolinate + 2 H+ + NADH in the cytosol. 5-(2-Formylethyl)-4,6-dihydroxypicolinate: NAD+ Oxidoreductase, encoded by SA64_RS14645 or WP_001289141.1 or WP_000799940.1.
- 2 3-hydroxyanthranilate + 4 O2 -> Cinnavalininate + 2 Hydrogen peroxide + 4 H+ + 2 superoxide in the cytosol. Catalase (EC 1.11.1.6), encoded by SA64_RS22860 or SA64_RS19075 or WP_000019105.1.
- cis,cis-2-amino-3-(3-oxoprop-1-enyl)but-2-enedioate + H+ -> 2-aminomuconate 6-semialdehyde(1-) + CO2 in the cytosol. Picolinic Acid Decarboxylase (EC 4.1.1.45), encoded by WP_001265689.1.

Subsystem: Tryptophan metabolism